A KEGG organism pathway
Organism: Watersipora subatra (red ripple bryozoan) (Eukaryotes > Animals > other Protostomes > Bryozoa)
Derived from the reference map by orthology, which does not show that the pathway is active here.
Only part of this genome's gene assignments is listed here.

## Reactions
* alpha-D-Glucose 6-phosphate => D-Glucose 1-phosphate. D-Glucose 1-phosphate <=> alpha-D-Glucose 6-phosphate (R00959, EC 5.4.2.2). Catalysed by phosphoglucomutase: 137393730.
* UDP-glucose <=> UDP-alpha-D-galactose (R00291, EC 5.1.3.2). Catalysed by UDP-glucose 4-epimerase: 137385617.

This pathway is Biosynthesis of nucleotide sugars - Watersipora subatra (red ripple bryozoan).
KEGG pathway wsb01250
Class: Pathway map
